AGORA2 Streptococcus mitis SK1073: Transport, extracellular
Organism: Streptococcus mitis SK1073
125 reactions and 109 genes.

1. 1,2 diacylglycerol transport (extracellular to cytoplasm, n-C18:0) (12DGR180ti)
   1,2-Diacyl-sn-glycerol (dioctadecanoyl, n-C18:0) [extracellular space] → 1,2-Diacyl-sn-glycerol (dioctadecanoyl, n-C18:0) [cytosol]

2. Acetaldehyde Reversible Transport (ACALDt)
   Acetaldehyde [extracellular space] ⇌ Acetaldehyde [cytosol]

3. N-acetylglucosamine transport via proton symport irreversible (ACGAMt2)
   N-acetyl-D-glucosamine [extracellular space] + H+ [extracellular space] → N-acetyl-D-glucosamine [cytosol] + H+ [cytosol]

4. N-Acetyl-D-glucosamine transport via PEP:Pyr PTS (ACGApts), EC 2.7.1.69
   N-acetyl-D-glucosamine [extracellular space] + Phosphoenolpyruvate [cytosol] → N-acetyl-D-glucosamine 6-phosphate(2-) [cytosol] + Pyruvate [cytosol]
   Genes: unknown genes and HMPREF9958_RS09610

5. acetate transporter (ACtr)
   Acetate [extracellular space] ⇌ Acetate [cytosol]

6. Adenosylcobalamin transport via ABC system (ADOCBLabc)
   Adenosylcobalamin [extracellular space] + ATP [cytosol] + H2O [cytosol] → Adenosylcobalamin [cytosol] + ADP [cytosol] + H+ [cytosol] + phosphate [cytosol]
   Genes: 1008452.3.121_56.peg

7. L-alanyl-L-aspartate transport via ABC system (ALAASPabc)
   L-alanyl-L-aspartate [extracellular space] + ATP [cytosol] + H2O [cytosol] → ADP [cytosol] + L-alanyl-L-aspartate [cytosol] + H+ [cytosol] + phosphate [cytosol]
   Genes: HMPREF9958_RS06090 or HMPREF9958_RS06100 or HMPREF9958_RS06095 or (HMPREF9958_RS06260 or HMPREF9958_RS05365 or HMPREF9958_RS10985 or HMPREF9958_RS11570 or HMPREF9958_RS11340 or HMPREF9958_RS10425 or HMPREF9958_RS09945 or HMPREF9958_RS06110 or HMPREF9958_RS09295 or HMPREF9958_RS06685)

8. L-alanyl-L-glutamine transport via ABC system (ALAGLNabc)
   L-alanyl-L-glutamine [extracellular space] + ATP [cytosol] + H2O [cytosol] → ADP [cytosol] + L-alanyl-L-glutamine [cytosol] + H+ [cytosol] + phosphate [cytosol]
   Genes: HMPREF9958_RS06090 or HMPREF9958_RS06100 or HMPREF9958_RS06095 or (HMPREF9958_RS11340 or HMPREF9958_RS11570 or HMPREF9958_RS10985 or HMPREF9958_RS05365 or HMPREF9958_RS06260 or HMPREF9958_RS06685 or HMPREF9958_RS09295 or HMPREF9958_RS06110 or HMPREF9958_RS09945 or HMPREF9958_RS10425)

9. L-alanyl-L-glutamate transport via ABC system (ALAGLUabc)
   L-alanyl-L-glutamate [extracellular space] + ATP [cytosol] + H2O [cytosol] → ADP [cytosol] + L-alanyl-L-glutamate [cytosol] + H+ [cytosol] + phosphate [cytosol]
   Genes: HMPREF9958_RS06090 or HMPREF9958_RS06100 or HMPREF9958_RS06095 or (HMPREF9958_RS06685 or HMPREF9958_RS06110 or HMPREF9958_RS09295 or HMPREF9958_RS09945 or HMPREF9958_RS10425 or HMPREF9958_RS11340 or HMPREF9958_RS11570 or HMPREF9958_RS05365 or HMPREF9958_RS10985 or HMPREF9958_RS06260)

10. L-alanylglycine transport via ABC system (ALAGLYabc)
   L-alanylglycine [extracellular space] + ATP [cytosol] + H2O [cytosol] → ADP [cytosol] + L-alanylglycine [cytosol] + H+ [cytosol] + phosphate [cytosol]
   Genes: HMPREF9958_RS06090 or HMPREF9958_RS06100 or HMPREF9958_RS06095 or (HMPREF9958_RS11570 or HMPREF9958_RS11340 or HMPREF9958_RS05365 or HMPREF9958_RS10985 or HMPREF9958_RS06260 or HMPREF9958_RS06685 or HMPREF9958_RS06110 or HMPREF9958_RS09295 or HMPREF9958_RS09945 or HMPREF9958_RS10425)

11. L-alanyl-L-histidine transport via ABC system (ALAHISabc)
   L-alanyl-L-histidine [extracellular space] + ATP [cytosol] + H2O [cytosol] → ADP [cytosol] + L-alanyl-L-histidine [cytosol] + H+ [cytosol] + phosphate [cytosol]
   Genes: HMPREF9958_RS06090 or HMPREF9958_RS06100 or HMPREF9958_RS06095 or (HMPREF9958_RS10985 or HMPREF9958_RS05365 or HMPREF9958_RS06260 or HMPREF9958_RS11570 or HMPREF9958_RS11340 or HMPREF9958_RS09945 or HMPREF9958_RS10425 or HMPREF9958_RS06685 or HMPREF9958_RS09295 or HMPREF9958_RS06110)

12. L-alanyl-L-leucine transport via ABC system (ALALEUabc)
   L-alanyl-L-leucine [extracellular space] + ATP [cytosol] + H2O [cytosol] → ADP [cytosol] + L-alanyl-L-leucine [cytosol] + H+ [cytosol] + phosphate [cytosol]
   Genes: HMPREF9958_RS06090 or HMPREF9958_RS06100 or HMPREF9958_RS06095 or (HMPREF9958_RS09945 or HMPREF9958_RS10425 or HMPREF9958_RS06685 or HMPREF9958_RS09295 or HMPREF9958_RS06110 or HMPREF9958_RS10985 or HMPREF9958_RS05365 or HMPREF9958_RS06260 or HMPREF9958_RS11570 or HMPREF9958_RS11340)

13. L-alanyl-L-threonine transport via ABC system (ALATHRabc)
   L-alanyl-L-threonine [extracellular space] + ATP [cytosol] + H2O [cytosol] → ADP [cytosol] + L-alanyl-L-threonine [cytosol] + H+ [cytosol] + phosphate [cytosol]
   Genes: HMPREF9958_RS06090 or HMPREF9958_RS06100 or HMPREF9958_RS06095 or (HMPREF9958_RS09945 or HMPREF9958_RS10425 or HMPREF9958_RS06685 or HMPREF9958_RS09295 or HMPREF9958_RS06110 or HMPREF9958_RS05365 or HMPREF9958_RS10985 or HMPREF9958_RS06260 or HMPREF9958_RS11340 or HMPREF9958_RS11570)

14. arbutin transport via PEP:Pyr PTS (ARBTpts)
   Arbutin [extracellular space] + Phosphoenolpyruvate [cytosol] → Arbutin 6-phosphate [cytosol] + Pyruvate [cytosol]
   Genes: unknown genes and HMPREF9958_RS09610 and unknown genes

15. L-arabinose transport via ABC system (ARBabc), EC 3.6.3.17
   L-arabinose [extracellular space] + ATP [cytosol] + H2O [cytosol] → ADP [cytosol] + L-arabinose [cytosol] + H+ [cytosol] + phosphate [cytosol]
   Genes: unknown genes and HMPREF9958_RS08760) or HMPREF9958_RS07070

16. L-arginine transport via ABC system (ARGabc), EC 3.6.3.21
   L-arginine [extracellular space] + ATP [cytosol] + H2O [cytosol] → ADP [cytosol] + L-arginine [cytosol] + H+ [cytosol] + phosphate [cytosol]
   Genes: 1008452.3.1324_30.peg or 1008452.3.924_30.peg

17. Biotin transport via ABC system (BTNabc)
   ATP [cytosol] + Biotin [extracellular space] + H2O [cytosol] → ADP [cytosol] + Biotin [cytosol] + H+ [cytosol] + phosphate [cytosol]
   Genes: 1008452.3.522_16.peg

18. Calcium transport via proton antiport, irreversible (CAt4i)
   calcium(2+) [extracellular space] + H+ [cytosol] → calcium(2+) [cytosol] + H+ [extracellular space]

19. Cob(1)alamin transport via ABC system (CBL1abc), EC 3.6.3.33
   ATP [cytosol] + Cob(I)alamin [extracellular space] + H2O [cytosol] → ADP [cytosol] + Cob(I)alamin [cytosol] + H+ [cytosol] + phosphate [cytosol]
   Genes: HMPREF9958_RS03580 and unknown gene and HMPREF9958_RS03570 and HMPREF9958_RS03575

20. Cob(II)alamin transport via ABC system (CBL2abc)
   ATP [cytosol] + Cob(II)alamin [extracellular space] + H2O [cytosol] → ADP [cytosol] + Cob(II)alamin [cytosol] + H+ [cytosol] + phosphate [cytosol]
   Genes: HMPREF9958_RS03580 and HMPREF9958_RS03570 and HMPREF9958_RS03575

21. cadmium transport out via ABC system (CD2abc1), EC 3.6.3.3, 3.6.3.46
   ATP [cytosol] + Cadmium [cytosol] + H2O [cytosol] → ADP [cytosol] + Cadmium [extracellular space] + H+ [cytosol] + phosphate [cytosol]
   Genes: HMPREF9958_RS04460 or HMPREF9958_RS10885

22. cadmium transport out via antiport, reversible (CD2t6r)
   Cadmium [cytosol] + H+ [extracellular space] + potassium [extracellular space] ⇌ Cadmium [extracellular space] + H+ [cytosol] + potassium [cytosol]
   Genes: HMPREF9958_RS05570

23. potassium transport via uniport reversible (facilitated diffusion) (Kt1r)
   potassium [extracellular space] ⇌ potassium [cytosol]

24. potassium proton antiporter irreversible (Kt3)
   H+ [extracellular space] + potassium [cytosol] → H+ [cytosol] + potassium [extracellular space]
   Genes: (HMPREF9958_RS04650 or HMPREF9958_RS07775) or (HMPREF9958_RS04645 or HMPREF9958_RS07770)

25. Zinc transport out via antiport (ZN2t4)
   H+ [extracellular space] + potassium [extracellular space] + Zinc [cytosol] ⇌ H+ [cytosol] + potassium [cytosol] + Zinc [extracellular space]
   Genes: HMPREF9958_RS05570

26. zinc transport via ABC system (ZNabc), EC 3.6.3.5
   ATP [cytosol] + H2O [cytosol] + Zinc [extracellular space] → ADP [cytosol] + H+ [cytosol] + phosphate [cytosol] + Zinc [cytosol]
   Genes: (HMPREF9958_RS08830 or HMPREF9958_RS08020) and unknown gene and HMPREF9958_RS08825

27. cellobiose transport via PEPPyr PTS (CELBpts)
   cellobiose [extracellular space] + Phosphoenolpyruvate [cytosol] → 6-Phospho-beta-D-glucosyl-(1,4)-D-glucose [cytosol] + Pyruvate [cytosol]
   Genes: (HMPREF9958_RS08070 and HMPREF9958_RS08060) or HMPREF9958_RS08065

28. L-cysteinylglycine transport via ABC system (CGLYabc)
   ATP [cytosol] + L-cysteinylglycine [extracellular space] + H2O [cytosol] → ADP [cytosol] + L-cysteinylglycine [cytosol] + H+ [cytosol] + phosphate [cytosol]
   Genes: HMPREF9958_RS06090 or HMPREF9958_RS06100 or HMPREF9958_RS06095 or (HMPREF9958_RS10985 or HMPREF9958_RS05365 or HMPREF9958_RS06260 or HMPREF9958_RS11340 or HMPREF9958_RS11570 or HMPREF9958_RS09945 or HMPREF9958_RS10425 or HMPREF9958_RS06685 or HMPREF9958_RS09295 or HMPREF9958_RS06110)

29. CO2 Transporter via Diffusion (CO2t)
   CO2 [extracellular space] ⇌ CO2 [cytosol]

30. cobalt transport in/out via permease (no H+) (COBALTt5)
   Co2+ [cytosol] ⇌ Co2+ [extracellular space]
   Genes: HMPREF9958_RS07275 or HMPREF9958_RS08445

31. L-cysteine transport via ABC system (CYSabc), EC 3.6.3.21
   ATP [cytosol] + L-cysteine [extracellular space] + H2O [cytosol] → ADP [cytosol] + L-cysteine [cytosol] + H+ [cytosol] + phosphate [cytosol]
   Genes: 1008452.3.1079_19.peg or 1008452.3.760_19.peg

32. diacetyl transport out via proton antiport (DACTt3)
   Diacetyl [cytosol] + H+ [extracellular space] → Diacetyl [extracellular space] + H+ [cytosol]

33. M-diaminopimelic acid ABC transport (DAPabc)
   meso-2,6-Diaminoheptanedioate [extracellular space] + ATP [cytosol] + H2O [cytosol] → meso-2,6-Diaminoheptanedioate [cytosol] + ADP [cytosol] + H+ [cytosol] + phosphate [cytosol]

34. Gemcitabine (2,2-difluorodeoxycytidine) Purine nucleoside ABC transporter (DFDCYTDabc)
   ATP [cytosol] + Gemcitabine [extracellular space] + H2O [cytosol] → ADP [cytosol] + Gemcitabine [cytosol] + H+ [cytosol] + phosphate [cytosol]

35. 2,2-Difluorodeoxyuridine export (DFDURIte)
   2,2-Difluorodeoxyuridine [cytosol] → 2,2-Difluorodeoxyuridine [extracellular space]

36. ethanol reversible transport via proton symport (ETOHt2r)
   Ethanol [extracellular space] + H+ [extracellular space] ⇌ Ethanol [cytosol] + H+ [cytosol]

37. iron (III) transport via ABC system (FE3abc), EC 3.6.3.30
   ATP [cytosol] + Fe3+ [extracellular space] + H2O [cytosol] → ADP [cytosol] + Fe3+ [cytosol] + H+ [cytosol] + phosphate [cytosol]

38. Folate Transport by ABCa11 (FOLABCCte)
   ATP [cytosol] + Folate [cytosol] + H2O [cytosol] → ADP [cytosol] + Folate [extracellular space] + H+ [cytosol] + phosphate [cytosol]
   Genes: 1008452.3.1175_26.peg or 1008452.3.1176_27.peg or 1008452.3.1177_27.peg

39. formate transport via diffusion (FORt)
   Formate [extracellular space] ⇌ Formate [cytosol]

40. D-fructose transport via PEP:Pyr PTS (FRUpts)
   D-Fructose [extracellular space] + Phosphoenolpyruvate [cytosol] → D-Fructose 1-phosphate [cytosol] + Pyruvate [cytosol]
   Genes: HMPREF9958_RS09610 and HMPREF9958_RS10570 and HMPREF9958_RS10570 and unknown gene and HMPREF9958_RS10570

41. Transport of D-Fructose via Uniport (FRUt1r)
   D-Fructose [extracellular space] ⇌ D-Fructose [cytosol]

42. Galactitol transport via PEP:Pyr PTS (GALTpts)
   galactitol [extracellular space] + Phosphoenolpyruvate [cytosol] → Galactitol 1-phosphate [cytosol] + Pyruvate [cytosol]
   Genes: unknown genes and HMPREF9958_RS09610

43. D-galactose transport via ABC system (GALabc), EC 3.6.3.17
   ATP [cytosol] + D-Galactose [extracellular space] + H2O [cytosol] → ADP [cytosol] + D-Galactose [cytosol] + H+ [cytosol] + phosphate [cytosol]

44. D-glucosamine transport via PEP:Pyr PTS (GAMpts)
   D-Glucosamine [extracellular space] + Phosphoenolpyruvate [cytosol] → D-Glucosamine 6-phosphate [cytosol] + Pyruvate [cytosol]
   Genes: unknown gene and HMPREF9958_RS09610

45. Glycoaldehydye reversible transport (GCALDt)
   glycolaldehyde [extracellular space] ⇌ glycolaldehyde [cytosol]

46. D-glucose transport via ABC system (GLCabc), EC 3.6.3.17
   ATP [cytosol] + D-glucose [extracellular space] + H2O [cytosol] → ADP [cytosol] + D-glucose [cytosol] + H+ [cytosol] + phosphate [cytosol]
   Genes: (unknown gene and HMPREF9958_RS08760 and unknown gene) or HMPREF9958_RS07070

47. D-glucose transport via PEP:Pyr PTS (GLCpts)
   D-glucose [extracellular space] + Phosphoenolpyruvate [cytosol] → D-Glucose 6-phosphate [cytosol] + Pyruvate [cytosol]
   Genes: (unknown gene and HMPREF9958_RS09610 and unknown genes or (HMPREF9958_RS10750 and HMPREF9958_RS10750)

48. L-glutamine transport via ABC system (GLNabc), EC 3.6.3.21
   ATP [cytosol] + L-glutamine [extracellular space] + H2O [cytosol] → ADP [cytosol] + L-glutamine [cytosol] + H+ [cytosol] + phosphate [cytosol]
   Genes: 1008452.3.1809_24.peg

49. Glycyl-L-asparagine transport via ABC system (GLYASNabc)
   ATP [cytosol] + Glycyl-L-asparagine [extracellular space] + H2O [cytosol] → ADP [cytosol] + Glycyl-L-asparagine [cytosol] + H+ [cytosol] + phosphate [cytosol]
   Genes: HMPREF9958_RS06090 or HMPREF9958_RS06100 or HMPREF9958_RS06095 or (HMPREF9958_RS10985 or HMPREF9958_RS05365 or HMPREF9958_RS06260 or HMPREF9958_RS11570 or HMPREF9958_RS11340 or HMPREF9958_RS09945 or HMPREF9958_RS10425 or HMPREF9958_RS06685 or HMPREF9958_RS09295 or HMPREF9958_RS06110)

50. Glycyl-L-aspartate transport via ABC system (GLYASPabc)
   ATP [cytosol] + Glycyl-L-aspartate [extracellular space] + H2O [cytosol] → ADP [cytosol] + Glycyl-L-aspartate [cytosol] + H+ [cytosol] + phosphate [cytosol]
   Genes: HMPREF9958_RS06090 or HMPREF9958_RS06100 or HMPREF9958_RS06095 or (HMPREF9958_RS06685 or HMPREF9958_RS09295 or HMPREF9958_RS06110 or HMPREF9958_RS09945 or HMPREF9958_RS10425 or HMPREF9958_RS11570 or HMPREF9958_RS11340 or HMPREF9958_RS05365 or HMPREF9958_RS10985 or HMPREF9958_RS06260)

51. Glycine betaine transport via ABC system (GLYBabc)
   ATP [cytosol] + glycine betaine [extracellular space] + H2O [cytosol] → ADP [cytosol] + glycine betaine [cytosol] + H+ [cytosol] + phosphate [cytosol]
   Genes: HMPREF9958_RS05555 or HMPREF9958_RS05560

52. Gly-Cys ABC transporter (GLYCYSabc)
   ATP [cytosol] + Gly-Cys [extracellular space] + H2O [cytosol] → ADP [cytosol] + Gly-Cys [cytosol] + H+ [cytosol] + phosphate [cytosol]
   Genes: HMPREF9958_RS06090 or HMPREF9958_RS06100 or HMPREF9958_RS06095 or (HMPREF9958_RS11570 or HMPREF9958_RS11340 or HMPREF9958_RS06260 or HMPREF9958_RS10985 or HMPREF9958_RS05365 or HMPREF9958_RS09295 or HMPREF9958_RS06110 or HMPREF9958_RS06685 or HMPREF9958_RS10425 or HMPREF9958_RS09945)

53. Glycerol Transport via Channel (GLYCt)
   Glycerol [cytosol] ⇌ Glycerol [extracellular space]
   Genes: HMPREF9958_RS08870

54. Glycyl-L-glutamine transport via ABC system (GLYGLNabc)
   ATP [cytosol] + Glycyl-L-glutamine [extracellular space] + H2O [cytosol] → ADP [cytosol] + Glycyl-L-glutamine [cytosol] + H+ [cytosol] + phosphate [cytosol]
   Genes: HMPREF9958_RS06090 or HMPREF9958_RS06100 or HMPREF9958_RS06095 or (HMPREF9958_RS11570 or HMPREF9958_RS11340 or HMPREF9958_RS06260 or HMPREF9958_RS10985 or HMPREF9958_RS05365 or HMPREF9958_RS06110 or HMPREF9958_RS09295 or HMPREF9958_RS06685 or HMPREF9958_RS10425 or HMPREF9958_RS09945)

55. Glycyl-L-glutamate transport via ABC system (GLYGLUabc)
   ATP [cytosol] + Glycyl-L-glutamate [extracellular space] + H2O [cytosol] → ADP [cytosol] + Glycyl-L-glutamate [cytosol] + H+ [cytosol] + phosphate [cytosol]
   Genes: HMPREF9958_RS06090 or HMPREF9958_RS06100 or HMPREF9958_RS06095 or (HMPREF9958_RS09945 or HMPREF9958_RS10425 or HMPREF9958_RS06685 or HMPREF9958_RS06110 or HMPREF9958_RS09295 or HMPREF9958_RS10985 or HMPREF9958_RS05365 or HMPREF9958_RS06260 or HMPREF9958_RS11570 or HMPREF9958_RS11340)

56. Transport of Glycylleucine by the Apical Pept1 Amino Acid Transporters (GLYLEUPEPT1tc)
   Glycylleucine [extracellular space] + H+ [extracellular space] → Glycylleucine [cytosol] + H+ [cytosol]
   Genes: HMPREF9958_RS06090 or HMPREF9958_RS06100 or HMPREF9958_RS06095 or (HMPREF9958_RS06685 or HMPREF9958_RS06110 or HMPREF9958_RS09295 or HMPREF9958_RS09945 or HMPREF9958_RS10425 or HMPREF9958_RS11570 or HMPREF9958_RS11340 or HMPREF9958_RS05365 or HMPREF9958_RS10985 or HMPREF9958_RS06260)

57. Glycyl-L-methionine transport via ABC system (GLYMETabc)
   ATP [cytosol] + Glycyl-L-methionine [extracellular space] + H2O [cytosol] → ADP [cytosol] + Glycyl-L-methionine [cytosol] + H+ [cytosol] + phosphate [cytosol]
   Genes: HMPREF9958_RS06090 or HMPREF9958_RS06100 or HMPREF9958_RS06095 or (HMPREF9958_RS11570 or HMPREF9958_RS11340 or HMPREF9958_RS06260 or HMPREF9958_RS10985 or HMPREF9958_RS05365 or HMPREF9958_RS09295 or HMPREF9958_RS06110 or HMPREF9958_RS06685 or HMPREF9958_RS10425 or HMPREF9958_RS09945)

58. Glycyl-L-phenylalanine transport via ABC system (GLYPHEabc)
   ATP [cytosol] + Glycylphenylalanine [extracellular space] + H2O [cytosol] → ADP [cytosol] + Glycylphenylalanine [cytosol] + H+ [cytosol] + phosphate [cytosol]
   Genes: HMPREF9958_RS06090 or HMPREF9958_RS06100 or HMPREF9958_RS06095 or (HMPREF9958_RS11340 or HMPREF9958_RS11570 or HMPREF9958_RS06260 or HMPREF9958_RS10985 or HMPREF9958_RS05365 or HMPREF9958_RS06110 or HMPREF9958_RS09295 or HMPREF9958_RS06685 or HMPREF9958_RS10425 or HMPREF9958_RS09945)

59. Glycyl-L-proline transport via ABC system (GLYPROabc)
   ATP [cytosol] + Glycylproline [extracellular space] + H2O [cytosol] → ADP [cytosol] + Glycylproline [cytosol] + H+ [cytosol] + phosphate [cytosol]
   Genes: HMPREF9958_RS06090 or HMPREF9958_RS06100 or HMPREF9958_RS06095 or (HMPREF9958_RS06260 or HMPREF9958_RS05365 or HMPREF9958_RS10985 or HMPREF9958_RS11340 or HMPREF9958_RS11570 or HMPREF9958_RS10425 or HMPREF9958_RS09945 or HMPREF9958_RS06110 or HMPREF9958_RS09295 or HMPREF9958_RS06685)

60. Glycyl-L-tyrosine transport via ABC system (GLYTYRabc)
   ATP [cytosol] + Glycyl-L-tyrosine [extracellular space] + H2O [cytosol] → ADP [cytosol] + Glycyl-L-tyrosine [cytosol] + H+ [cytosol] + phosphate [cytosol]
   Genes: HMPREF9958_RS06090 or HMPREF9958_RS06100 or HMPREF9958_RS06095 or (HMPREF9958_RS05365 or HMPREF9958_RS10985 or HMPREF9958_RS06260 or HMPREF9958_RS11340 or HMPREF9958_RS11570 or HMPREF9958_RS09945 or HMPREF9958_RS10425 or HMPREF9958_RS06685 or HMPREF9958_RS06110 or HMPREF9958_RS09295)

61. H2O Transport via Diffusion (H2Ot)
   H2O [extracellular space] ⇌ H2O [cytosol]

62. Heme transport via ABC system (HEMEti), EC 3.6.3.41
   ATP [cytosol] + H2O [cytosol] + Protoheme [extracellular space] → ADP [cytosol] + H+ [cytosol] + Protoheme [cytosol] + phosphate [cytosol]

63. Mercury (Hg+2) ABC transporter (HG2abc)
   ATP [cytosol] + H2O [cytosol] + Hg2+ [cytosol] → ADP [cytosol] + H+ [cytosol] + Hg2+ [extracellular space] + phosphate [cytosol]
   Genes: HMPREF9958_RS10885 or HMPREF9958_RS04460

64. Transport of L-Histidine by Y+ Transporter (HISCAT1)
   L-histidine [cytosol] ⇌ L-histidine [extracellular space]
   Genes: 1008452.3.685_16.peg

65. Hydroxymethylpyrimidine transport via ABC (HMPyrABC)
   4-Amino-5-hydroxymethyl-2-methylpyrimidine [extracellular space] + ATP [cytosol] + H2O [cytosol] → 4-Amino-5-hydroxymethyl-2-methylpyrimidine [cytosol] + ADP [cytosol] + H+ [cytosol] + phosphate [cytosol]
   Genes: 1008452.3.1545_28.peg or 1008452.3.1546_29.peg or 1008452.3.1547_26.peg

66. L-isoleucine transport via ABC system (ILEabc)
   ATP [cytosol] + H2O [cytosol] + L-isoleucine [extracellular space] → ADP [cytosol] + H+ [cytosol] + L-isoleucine [cytosol] + phosphate [cytosol]
   Genes: 1008452.3.1514_24.peg or 1008452.3.1515_25.peg or 1008452.3.1516_26.peg or 1008452.3.1517_23.peg or 1008452.3.1518_22.peg

67. L-isoleucine reversible transport via proton symport (ILEt2r)
   H+ [extracellular space] + L-isoleucine [extracellular space] ⇌ H+ [cytosol] + L-isoleucine [cytosol]
   Genes: HMPREF9958_RS06980

68. Transport of L-Isoleucine  via Sodium Symport (ILEt4)
   L-isoleucine [extracellular space] + Sodium [extracellular space] → L-isoleucine [cytosol] + Sodium [cytosol]
   Genes: 1008452.3.755_27.peg

69. Lactose transport via PEP:Pyr PTS (LACpts), EC 2.8.3.1
   Lactose [extracellular space] + Phosphoenolpyruvate [cytosol] → Lactose 6-phosphate [cytosol] + Pyruvate [cytosol]
   Genes: HMPREF9958_RS09575 or HMPREF9958_RS09570 or HMPREF9958_RS09575

70. L-leucine transport via ABC system (LEUabc)
   ATP [cytosol] + H2O [cytosol] + L-leucine [extracellular space] → ADP [cytosol] + H+ [cytosol] + L-leucine [cytosol] + phosphate [cytosol]
   Genes: 1008452.3.1514_24.peg or 1008452.3.1515_25.peg or 1008452.3.1516_26.peg or 1008452.3.1517_23.peg or 1008452.3.1518_22.peg

71. L-leucine reversible transport via proton symport (LEUt2r)
   H+ [extracellular space] + L-leucine [extracellular space] ⇌ H+ [cytosol] + L-leucine [cytosol]
   Genes: HMPREF9958_RS06980

72. Transport of L-Leucine via Sodium Symport (LEUt4)
   L-leucine [extracellular space] + Sodium [extracellular space] → L-leucine [cytosol] + Sodium [cytosol]
   Genes: 1008452.3.755_27.peg

73. L-lysine reversible transport via proton symport (LYSt2r)
   H+ [extracellular space] + L-lysine [extracellular space] ⇌ H+ [cytosol] + L-lysine [cytosol]
   Genes: 1008452.3.925_23.peg

74. L-Lactate Reversible Transport via Proton Symport (L_LACt2r)
   H+ [extracellular space] + L-lactate [extracellular space] ⇌ H+ [cytosol] + L-lactate [cytosol]

75. maltohexaose transport via ABC system (MALTHXabc)
   ATP [cytosol] + H2O [cytosol] + Maltohexaose [extracellular space] → ADP [cytosol] + H+ [cytosol] + Maltohexaose [cytosol] + phosphate [cytosol]
   Genes: HMPREF9958_RS04495 or HMPREF9958_RS04500 or HMPREF9958_RS04490

76. Maltotriose transport via ABC system (MALTTRabc), EC 3.6.3
   ATP [cytosol] + H2O [cytosol] + maltotriose [extracellular space] → ADP [cytosol] + H+ [cytosol] + maltotriose [cytosol] + phosphate [cytosol]
   Genes: HMPREF9958_RS04500 and HMPREF9958_RS04490 and HMPREF9958_RS04495 and unknown gene

77. maltose transport via ABC system (MALTabc), EC 3.6.3.19
   ATP [cytosol] + H2O [cytosol] + Maltose [extracellular space] → ADP [cytosol] + H+ [cytosol] + Maltose [cytosol] + phosphate [cytosol]
   Genes: (unknown gene and HMPREF9958_RS08760 and unknown gene) or HMPREF9958_RS07070 or (HMPREF9958_RS04490 and HMPREF9958_RS04500 and HMPREF9958_RS04495)

78. maltose transport via PEP:Pyr PTS (MALTpts)
   Maltose [extracellular space] + Phosphoenolpyruvate [cytosol] → Maltose 6-phosphate [cytosol] + Pyruvate [cytosol]
   Genes: HMPREF9958_RS10750 and HMPREF9958_RS10750 and HMPREF9958_RS09610 and unknown gene

79. mannose transport via ABC transporter (MANabc)
   ATP [cytosol] + H2O [cytosol] + D-Mannose [extracellular space] → ADP [cytosol] + H+ [cytosol] + D-Mannose [cytosol] + phosphate [cytosol]

80. D-mannose transport via PEP:Pyr PTS (MANpts)
   D-Mannose [extracellular space] + Phosphoenolpyruvate [cytosol] → D-Mannose 6-phosphate [cytosol] + Pyruvate [cytosol]
   Genes: HMPREF9958_RS06355 or (HMPREF9958_RS06345 and unknown gene and HMPREF9958_RS06350 and HMPREF9958_RS06345 and HMPREF9958_RS09610)

81. L-methionyl-L-alanine transport via ABC system (METALAabc)
   ATP [cytosol] + H2O [cytosol] + L-methionyl-L-alanine [extracellular space] → ADP [cytosol] + H+ [cytosol] + L-methionyl-L-alanine [cytosol] + phosphate [cytosol]
   Genes: HMPREF9958_RS06090 or HMPREF9958_RS06100 or HMPREF9958_RS06095 or (HMPREF9958_RS09295 or HMPREF9958_RS06110 or HMPREF9958_RS06685 or HMPREF9958_RS10425 or HMPREF9958_RS09945 or HMPREF9958_RS11570 or HMPREF9958_RS11340 or HMPREF9958_RS06260 or HMPREF9958_RS10985 or HMPREF9958_RS05365)

82. D-methionine transport via ABC system (METDabc)
   ATP [cytosol] + H2O [cytosol] + D-Methionine [extracellular space] → ADP [cytosol] + H+ [cytosol] + D-Methionine [cytosol] + phosphate [cytosol]
   Genes: (HMPREF9958_RS08520 or HMPREF9958_RS08535) and unknown gene and HMPREF9958_RS08550

83. L-methionine S-oxide transport via ABC system (METSOX1abc)
   ATP [cytosol] + H2O [cytosol] + L-Methionine Sulfoxide [extracellular space] → ADP [cytosol] + H+ [cytosol] + L-Methionine Sulfoxide [cytosol] + phosphate [cytosol]
   Genes: HMPREF9958_RS08550 and unknown gene and (HMPREF9958_RS08535 or HMPREF9958_RS08520)

84. L-methionine R-oxide transport via ABC system (METSOX2abc)
   ATP [cytosol] + H2O [cytosol] + L-methionine-R-sulfoxide [extracellular space] → ADP [cytosol] + H+ [cytosol] + L-methionine-R-sulfoxide [cytosol] + phosphate [cytosol]
   Genes: (HMPREF9958_RS08520 or HMPREF9958_RS08535) and unknown gene and HMPREF9958_RS08550

85. L-methionine transport via ABC system (METabc)
   ATP [cytosol] + H2O [cytosol] + L-methionine [extracellular space] → ADP [cytosol] + H+ [cytosol] + L-methionine [cytosol] + phosphate [cytosol]
   Genes: 1008452.3.1072_24.peg or 1008452.3.1075_24.peg or 1008452.3.1076_23.peg or 1008452.3.1078_25.peg or 1008452.3.571_23.peg or 1008452.3.914_28.peg or 1008452.3.915_27.peg or 1008452.3.916_26.peg

86. Menaquinone secretion (menaquinone 7) (MK7te)
   Menaquinone 7 [extracellular space] → Menaquinone 7 [cytosol]

87. mannitol transport via PEP:Pyr PTS (MNLpts)
   D-Mannitol [extracellular space] + Phosphoenolpyruvate [cytosol] → D-Mannitol 1-phosphate [cytosol] + Pyruvate [cytosol]
   Genes: unknown genes and HMPREF9958_RS09610

88. manganese transport via ABC system (MNabc), EC 3.6.3.35
   ATP [cytosol] + H2O [cytosol] + Mn2+ [extracellular space] → ADP [cytosol] + H+ [cytosol] + Mn2+ [cytosol] + phosphate [cytosol]
   Genes: HMPREF9958_RS03435 and unknown gene and HMPREF9958_RS03425 and HMPREF9958_RS03430

89. manganese transport in via proton symport (MNt2)
   H+ [extracellular space] + Mn2+ [extracellular space] → H+ [cytosol] + Mn2+ [cytosol]
   Genes: HMPREF9958_RS10590

90. Nicotinic acid transport in via ABC transporter (NACabc)
   ATP [cytosol] + H2O [cytosol] + Nicotinate [extracellular space] → ADP [cytosol] + H+ [cytosol] + Nicotinate [cytosol] + phosphate [cytosol]
   Genes: 1008452.3.1803.peg

91. Transport of Ammonium ion (NH4tb), EC 3.2.1.18
   Ammonium [extracellular space] ⇌ Ammonium [cytosol]

92. O2 transport in via diffusion (O2t5i)
   O2 [extracellular space] → O2 [cytosol]

93. Lead (Pb+2) ABC transporter (PBt)
   ATP [cytosol] + H2O [cytosol] + Lead [cytosol] → ADP [cytosol] + H+ [cytosol] + Lead [extracellular space] + phosphate [cytosol]
   Genes: HMPREF9958_RS04460 or HMPREF9958_RS10885

94. phosphate transport via ABC system (PIabc), EC 3.6.3.27
   ATP [cytosol] + H2O [cytosol] + phosphate [extracellular space] → ADP [cytosol] + H+ [cytosol] + 2 phosphate [cytosol]
   Genes: (HMPREF9958_RS11675 or HMPREF9958_RS11670) and HMPREF9958_RS11665 and HMPREF9958_RS11655 and HMPREF9958_RS11660

95. PIt7ir
   3 Sodium [extracellular space] + phosphate [extracellular space] → 3 Sodium [cytosol] + phosphate [cytosol]
   Genes: HMPREF9958_RS05965 or WP_000026675.1

96. Pantothenate transport via ECF transporter (PNTOabc)
   ATP [cytosol] + H2O [cytosol] + (R)-Pantothenate [extracellular space] → ADP [cytosol] + H+ [cytosol] + phosphate [cytosol] + (R)-Pantothenate [cytosol]
   Genes: 1008452.3.1802.peg

97. L-proline transport via ABC system (PROabc)
   ATP [cytosol] + H2O [cytosol] + L-proline [extracellular space] → ADP [cytosol] + H+ [cytosol] + phosphate [cytosol] + L-proline [cytosol]
   Genes: HMPREF9958_RS05555 or HMPREF9958_RS05560

98. Putrescine-ABC transport (PTRCabc), EC 3.6.3.31
   ATP [cytosol] + H2O [cytosol] + Putrescine [extracellular space] → ADP [cytosol] + H+ [cytosol] + phosphate [cytosol] + Putrescine [cytosol]
   Genes: HMPREF9958_RS11715 and HMPREF9958_RS11725 and unknown genes and HMPREF9958_RS11720 and HMPREF9958_RS11710 and unknown gene

99. riboflavin transport in via proton symport reversible (RIBFLVt2r)
   H+ [extracellular space] + Riboflavin [extracellular space] ⇌ H+ [cytosol] + Riboflavin [cytosol]
   Genes: HMPREF9958_RS07740

100. Riboflavin Transport (ATP Dependent) (RIBFLVt3)
   ATP [cytosol] + H2O [cytosol] + Riboflavin [extracellular space] → ADP [cytosol] + H+ [cytosol] + phosphate [cytosol] + Riboflavin [cytosol]
   Genes: 1008452.3.912.peg

101. salicin transport via PEP:Pyr PTS (SALCpts)
   Phosphoenolpyruvate [cytosol] + Salicin [extracellular space] → Pyruvate [cytosol] + Salicin 6-phosphate [cytosol]
   Genes: HMPREF9958_RS09610 and unknown genes

102. D sorbitol transport via PEPPyr PTS (SBTpts)
   Phosphoenolpyruvate [cytosol] + D-glucitol [extracellular space] → Pyruvate [cytosol] + D-Sorbitol 6-phosphate [cytosol]
   Genes: unknown genes and HMPREF9958_RS09610

103. Siroheme transport via ABC system (SHEMEabc)
   ATP [cytosol] + H2O [cytosol] + Siroheme [extracellular space] → ADP [cytosol] + H+ [cytosol] + phosphate [cytosol] + Siroheme [cytosol]

104. sulfate transport in via proton symport (SO4t2)
   H+ [extracellular space] + sulfate [extracellular space] ⇌ H+ [cytosol] + sulfate [cytosol]

105. spermidine transport via ABC system (SPMDabc), EC 3.6.3.31
   ATP [cytosol] + H2O [cytosol] + Spermidine [extracellular space] → ADP [cytosol] + H+ [cytosol] + phosphate [cytosol] + Spermidine [cytosol]
   Genes: HMPREF9958_RS11710 and HMPREF9958_RS11720 and unknown genes and HMPREF9958_RS11725 and HMPREF9958_RS11715 and unknown gene

106. Succinate transport via diffusion (SUCCt)
   Succinate [cytosol] ⇌ Succinate [extracellular space]

107. sucrose transport via PEP:Pyr PTS (SUCpts), EC 2.7.1.69
   Phosphoenolpyruvate [cytosol] + Sucrose [extracellular space] → Pyruvate [cytosol] + Sucrose 6-phosphate [cytosol]
   Genes: unknown gene and HMPREF9958_RS07145 and HMPREF9958_RS09610 and HMPREF9958_RS07145

108. thiamine transport via ABC system (THMabc)
   ATP [cytosol] + H2O [cytosol] + Thiamin [extracellular space] → ADP [cytosol] + H+ [cytosol] + phosphate [cytosol] + Thiamin [cytosol]
   Genes: 1008452.3.1155_25.peg or 1008452.3.1156_23.peg or 1008452.3.1157_24.peg

109. trehalose transport via PEP:Pyr PTS (TREpts), EC 2.7.1.69
   Phosphoenolpyruvate [cytosol] + Trehalose [extracellular space] → Pyruvate [cytosol] + alpha,alpha-Trehalose 6-phosphate [cytosol]
   Genes: unknown genes and HMPREF9958_RS09610 and unknown gene

110. uracil transport in via proton symport (URAt2)
   H+ [extracellular space] + uracil [extracellular space] → H+ [cytosol] + uracil [cytosol]
   Genes: HMPREF9958_RS12420

111. L-valine transport via ABC system (VALabc)
   ATP [cytosol] + H2O [cytosol] + L-valine [extracellular space] → ADP [cytosol] + H+ [cytosol] + phosphate [cytosol] + L-valine [cytosol]
   Genes: 1008452.3.1514_24.peg or 1008452.3.1515_25.peg or 1008452.3.1516_26.peg or 1008452.3.1517_23.peg or 1008452.3.1518_22.peg

112. L-valine reversible transport via proton symport (VALt2r)
   H+ [extracellular space] + L-valine [extracellular space] ⇌ H+ [cytosol] + L-valine [cytosol]
   Genes: HMPREF9958_RS06980

113. L-Valine Transport in via Sodium Symport (VALt4)
   Sodium [extracellular space] + L-valine [extracellular space] → Sodium [cytosol] + L-valine [cytosol]
   Genes: 1008452.3.755_27.peg

114. xanthine transport in via proton symport (XANt2)
   H+ [extracellular space] + Xanthine [extracellular space] → H+ [cytosol] + Xanthine [cytosol]
   Genes: 1008452.3.480.peg

115. Major Facilitator(MFS) TCDB:2.A.1.14.6 (r2137)
   Chloride [extracellular space] ⇌ Chloride [cytosol]
   Genes: HMPREF9958_RS09825

116. 7-Aminoclonazepam transport, reversible, hypothetical reaction (t7ACZP)
   7-Aminoclonazepam [extracellular space] ⇌ 7-Aminoclonazepam [cytosol]

117. 7-Amino Nitrozepam transport, reversible, hypothetical reaction (tANZP)
   7-Amino Nitrozepam [extracellular space] ⇌ 7-Amino Nitrozepam [cytosol]

118. Chloramphenicol transport, reversible, hypothetical reaction (tCAP)
   Chloramphenicol [extracellular space] ⇌ Chloramphenicol [cytosol]

119. Clonazepam transport, reversible, hypothetical reaction (tCZP)
   Clonazepam [extracellular space] ⇌ Clonazepam [cytosol]

120. Nitrosochloramphenicol transport, reversible, hypothetical reaction (tNCAP)
   Nitrosochloramphenicol [extracellular space] ⇌ Nitrosochloramphenicol [cytosol]

121. Nitrazepam transport, reversible, hypothetical reaction (tNZP)
   Nitrazepam, Benzalin, Neozepam [extracellular space] ⇌ Nitrazepam, Benzalin, Neozepam [cytosol]

122. Copper transport via ABC system (Cuabc), EC 3.6.3.4
   ATP [cytosol] + Cu2+ [extracellular space] + H2O [cytosol] → ADP [cytosol] + Cu2+ [cytosol] + H+ [cytosol] + phosphate [cytosol]
   Genes: HMPREF9958_RS04460 or HMPREF9958_RS10885 or WP_000134996.1

123. Copper export via ATPase (Cut1), EC 3.6.3, 3.6.3.4
   ATP [cytosol] + Cu2+ [cytosol] + H2O [cytosol] → ADP [cytosol] + Cu2+ [extracellular space] + H+ [cytosol] + phosphate [cytosol]
   Genes: HMPREF9958_RS04460 or HMPREF9958_RS10885 or WP_000134996.1

124. magnesium transport via ABC system (MG2abc), EC 3.6.3.2
   ATP [cytosol] + H2O [cytosol] + magnesium [extracellular space] → ADP [cytosol] + H+ [cytosol] + magnesium [cytosol] + phosphate [cytosol]

125. magnesium transport in/out via permease (no H+) (MGt5)
   magnesium [cytosol] ⇌ magnesium [extracellular space]
   Genes: (WP_000478240.1 or KK076_RS08690 [WP_000815623.1]) or (HMPREF9958_RS07275 or HMPREF9958_RS08445)